# Metabolic pathways - Halobacillus naozhouensis (part 5 of 8)
KEGG pathway hnz01100
Organism: Halobacillus naozhouensis (Prokaryotes > Bacteria > Bacilli > Halobacillus)
Genes are placed on KEGG's reference pathway by orthology. The organism may not use every step.

[Tyrosine biosynthesis, chorismate => HPP => tyrosine (module M00025, partly present)]
(1) Chorismate <=> Prephenate. Reaction R01715 (aroH, P9989_13355, P9989_14130), as in step 1 of module M00024.
(2) Prephenate <=> 3-(4-Hydroxyphenyl)pyruvate. Prephenate + NAD+ <=> 3-(4-Hydroxyphenyl)pyruvate + CO2 + NADH + H+ (R01728, EC 1.3.1.12). Catalysed by prephenate dehydrogenase: P9989_11825.
(3) 3-(4-Hydroxyphenyl)pyruvate <=> L-Tyrosine. L-Tyrosine + 2-Oxoglutarate <=> 3-(4-Hydroxyphenyl)pyruvate + L-Glutamate (R00734, EC 2.6.1.1, 2.6.1.9). Catalysed by aspartate aminotransferase: P9989_11700; histidinol-phosphate aminotransferase: hisC.

[GABA (gamma-Aminobutyrate) shunt (module M00027, partly present)]
(1) L-Glutamate <=> 4-Aminobutanoate. Reaction R00261. No gene is listed for this step.
(2) 4-Aminobutanoate <=> Succinate semialdehyde. 4-Aminobutanoate + 2-Oxoglutarate <=> Succinate semialdehyde + L-Glutamate (R01648, EC 2.6.1.19). Catalysed by 4-aminobutyrate aminotransferase: P9989_04370.
(3) Succinate semialdehyde <=> Succinate. Succinate semialdehyde + NAD+ + H2O <=> Succinate + NADH + H+ (R00713, EC 1.2.1.16). Catalysed by succinate-semialdehyde dehydrogenase / glutarate-semialdehyde dehydrogenase: P9989_04830. Alternatively: Succinate semialdehyde + NADP+ + H2O <=> Succinate + NADPH + H+ (R00714, EC 1.2.1.16, 1.2.1.79). Catalysed by succinate-semialdehyde dehydrogenase / glutarate-semialdehyde dehydrogenase: P9989_04830.

[Propanoyl-CoA metabolism, propanoyl-CoA => succinyl-CoA (module M00741, partly present)]
(1) Propanoyl-CoA <=> (S)-Methylmalonyl-CoA. ATP + Propanoyl-CoA + HCO3- <=> ADP + Orthophosphate + (S)-Methylmalonyl-CoA (R01859, EC 6.4.1.3). Catalysed by propionyl-CoA carboxylase beta subunit: P9989_12310.
(2) (S)-Methylmalonyl-CoA <=> (R)-Methylmalonyl-CoA. (R)-Methylmalonyl-CoA <=> (S)-Methylmalonyl-CoA (R02765, EC 5.1.99.1). Catalysed by methylmalonyl-CoA/ethylmalonyl-CoA epimerase: P9989_20230.
(3) (R)-Methylmalonyl-CoA <=> Succinyl-CoA (R00833, EC 5.4.99.2). Catalysed by methylmalonyl-CoA mutase, N-terminal domain: P9989_12320; methylmalonyl-CoA mutase, C-terminal domain: mce (P9989_12315).

[Betaine degradation, bacteria, betaine => pyruvate (module M00975, partly present)]
(1) Betaine <=> N,N-Dimethylglycine. Reaction R13016. No gene is listed for this step.
(2) N,N-Dimethylglycine <=> Sarcosine. Reaction R01564 or R01565 or R13028. No gene is listed for this step.
(3) Sarcosine <=> Glycine. Sarcosine + H2O + Oxygen <=> Glycine + Formaldehyde + Hydrogen peroxide (R00610, EC 1.5.3.1). Catalysed by sarcosine oxidase: solA (P9989_18150).
(4) Glycine <=> L-Serine. Reaction R00945 (glyA), as in step 1 of module M00140.
(5) L-Serine <=> Pyruvate. L-Serine <=> Pyruvate + Ammonia (R00220, EC 4.3.1.17, 4.3.1.19). Catalysed by L-serine dehydratase: sdaAB (P9989_10210), sdaAA (P9989_10215); threonine dehydratase: ilvA (P9989_08025), P9989_20530.

[dTDP-D-Fuc4NAc biosynthesis, Glc-1P => dTDP-D-Fuc4NAc (module M01025, partly present)]
(1) D-Glucose 1-phosphate <=> dTDP-glucose. dTTP + D-Glucose 1-phosphate <=> Diphosphate + dTDP-glucose (R02328, EC 2.7.7.24). Catalysed by glucose-1-phosphate thymidylyltransferase: rfbA (P9989_08720).
(2) dTDP-glucose <=> dTDP-4-oxo-6-deoxy-D-glucose. dTDP-glucose <=> dTDP-4-oxo-6-deoxy-D-glucose + H2O (R06513, EC 4.2.1.46). Catalysed by dTDP-glucose 4,6-dehydratase: rfbB (P9989_08725), P9989_16285.
(3) dTDP-4-oxo-6-deoxy-D-glucose <=> dTDP-4-amino-4,6-dideoxy-D-galactose. dTDP-4-amino-4,6-dideoxy-D-galactose + 2-Oxoglutarate <=> dTDP-4-oxo-6-deoxy-D-glucose + L-Glutamate (R04438, EC 2.6.1.59). Catalysed by dTDP-4-amino-4,6-dideoxygalactose transaminase: rffA (P9989_08745).
(4) dTDP-4-amino-4,6-dideoxy-D-galactose <=> dTDP-4-acetamido-4,6-dideoxy-alpha-D-galactose. Reaction R10142. No gene is listed for this step.

[Serine biosynthesis, glycerate-3P => serine (module M00020, partly present)]
(1) 3-Phospho-D-glycerate <=> 3-Phosphonooxypyruvate. 3-Phospho-D-glycerate + NAD+ <=> 3-Phosphonooxypyruvate + NADH + H+ (R01513, EC 1.1.1.95). Catalysed by D-3-phosphoglycerate dehydrogenase / 2-oxoglutarate reductase: P9989_04165, P9989_07870, P9989_17340.
(2) 3-Phosphonooxypyruvate <=> O-Phospho-L-serine. O-Phospho-L-serine + 2-Oxoglutarate <=> 3-Phosphonooxypyruvate + L-Glutamate (R04173, EC 2.6.1.52). Catalysed by phosphoserine aminotransferase: serC (P9989_07865).
(3) O-Phospho-L-serine <=> L-Serine. Reaction R00582. No gene is listed for this step.

[GABA biosynthesis, eukaryotes, putrescine => GABA (module M00135, partly present)]
(1) Putrescine <=> N-Acetylputrescine. Reaction R01156. No gene is listed for this step.
(2) N-Acetylputrescine <=> N4-Acetylaminobutanal. N-Acetylputrescine + H2O + Oxygen <=> N4-Acetylaminobutanal + Ammonia + Hydrogen peroxide (R04025, EC 1.4.3.4). Catalysed by monoamine oxidase: P9989_08760.
(3) N4-Acetylaminobutanal <=> 4-Acetamidobutanoate. N4-Acetylaminobutanal + NAD+ + H2O <=> 4-Acetamidobutanoate + NADH + H+ (R05050, EC 1.2.1.3). Catalysed by aldehyde dehydrogenase (NAD+): P9989_04310, P9989_17995, P9989_18985, P9989_20790.
(4) 4-Acetamidobutanoate <=> 4-Aminobutanoate. Reaction R01987. No gene is listed for this step.

[Glycogen degradation, glycogen => glucose-6P (module M00855, partly present)]
(1) Starch <=> D-Glucose 1-phosphate. Starch + Orthophosphate <=> Amylose + D-Glucose 1-phosphate (R02111, EC 2.4.1.1). Catalysed by glycogen phosphorylase: P9989_20825.
(2) D-Glucose 1-phosphate <=> D-Glucose 6-phosphate (R08639, EC 5.4.2.2). Catalysed by phosphoglucomutase: P9989_15810.

[Guanine ribonucleotide degradation, GMP => Urate (module M00959, partly present)]
(1) GMP <=> Guanosine. Reaction R01227. No gene is listed for this step.
(2) Guanosine <=> Guanine. Guanosine + Orthophosphate <=> Guanine + alpha-D-Ribose 1-phosphate (R02147, EC 2.4.2.1). Catalysed by purine-nucleoside phosphorylase: P9989_12190; purine-nucleoside phosphorylase: deoD (P9989_14490); purine-nucleoside/S-methyl-5'-thioadenosine phosphorylase / adenosine deaminase: pgeF.
(3) Guanine <=> Xanthine. Guanine + H2O <=> Xanthine + Ammonia (R01676, EC 3.5.4.3). Catalysed by guanine deaminase: P9989_02810.
(4) Xanthine <=> Urate. Reaction R02103 or R02107. No gene is listed for this step.

[Further reactions]
3-Hydroxypropionyl-CoA <=> Propenoyl-CoA. 3-Hydroxypropionyl-CoA <=> Propenoyl-CoA + H2O (R03045, EC 4.2.1.17). Catalysed by enoyl-CoA hydratase: P9989_18005.
Propenoyl-CoA <=> Propanoyl-CoA. Propanoyl-CoA + NADP+ <=> Propenoyl-CoA + NADPH + H+ (R00919, EC 1.3.1.-). Catalysed by acrylyl-CoA reductase (NADPH): P9989_05260.
Catechol <=> 2-Hydroxymuconate semialdehyde. Catechol + Oxygen <=> 2-Hydroxymuconate semialdehyde (R00816, EC 1.13.11.2). Catalysed by catechol 2,3-dioxygenase: P9989_01050.
2-Hydroxymuconate <=> gamma-Oxalocrotonate (R03966, EC 5.3.2.6). Catalysed by 4-oxalocrotonate tautomerase: P9989_18940.
4-Methylcatechol <=> 2-Hydroxy-5-methyl-cis,cis-muconic semialdehyde. 4-Methylcatechol + Oxygen <=> 2-Hydroxy-5-methyl-cis,cis-muconic semialdehyde (R05295, EC 1.13.11.2). Catalysed by catechol 2,3-dioxygenase: P9989_01050.
2-Hydroxy-5-methyl-cis,cis-muconate <=> 2-Oxo-5-methyl-cis-muconate (R05389, EC 5.3.2.6). Catalysed by 4-oxalocrotonate tautomerase: P9989_18940.
3-Oxo-OPC8-CoA <=> OPC6-CoA. OPC6-CoA + Acetyl-CoA <=> CoA + 3-Oxo-OPC8-CoA (R07891, EC 2.3.1.16). Catalysed by acetyl-CoA acyltransferase: P9989_14945, P9989_20550.
3-Oxo-OPC6-CoA <=> OPC4-CoA. OPC4-CoA + Acetyl-CoA <=> CoA + 3-Oxo-OPC6-CoA (R07895, EC 2.3.1.16). Catalysed by acetyl-CoA acyltransferase: P9989_14945, P9989_20550.
3-Oxo-OPC4-CoA <=> (+)-7-Isojasmonic acid CoA. (+)-7-Isojasmonic acid CoA + Acetyl-CoA <=> CoA + 3-Oxo-OPC4-CoA (R07899, EC 2.3.1.16). Catalysed by acetyl-CoA acyltransferase: P9989_14945, P9989_20550.
(R)-3-Hydroxybutanoyl-CoA <=> Crotonoyl-CoA. (R)-3-Hydroxybutanoyl-CoA <=> Crotonoyl-CoA + H2O (R03027, EC 4.2.1.55). Catalysed by 3-hydroxybutyryl-CoA dehydratase: P9989_09280.
(2S)-Ethylmalonyl-CoA <=> (2R)-Ethylmalonyl-CoA (R09979, EC 5.1.99.1). Catalysed by methylmalonyl-CoA/ethylmalonyl-CoA epimerase: P9989_20230.
2-Oxoglutarate <=> L-Glutamate. L-Glutamate + NADP+ + H2O <=> 2-Oxoglutarate + Ammonia + NADPH + H+ (R00248, EC 1.4.1.13, 1.4.1.4). Catalysed by glutamate dehydrogenase (NADP+): gdhA (P9989_02800), P9989_04960; glutamate synthase (NADPH) small chain: P9989_20680.
D-Erythrose 4-phosphate + Glycerone phosphate <=> Sedoheptulose 1,7-bisphosphate. Sedoheptulose 1,7-bisphosphate <=> Glycerone phosphate + D-Erythrose 4-phosphate (R01829, EC 4.1.2.13). Catalysed by fructose-bisphosphate aldolase, class I: P9989_02770; fructose-bisphosphate aldolase, class II: P9989_10820, fba.
5-Oxopentanoate <=> Glutarate. 5-Oxopentanoate + NAD+ + H2O <=> Glutarate + NADH + H+ (R02401, EC 1.2.1.20). Catalysed by succinate-semialdehyde dehydrogenase / glutarate-semialdehyde dehydrogenase: P9989_04830.
(S)-2-Hydroxyglutarate <=> 2-Oxoglutarate. (S)-2-Hydroxyglutarate + Quinone <=> 2-Oxoglutarate + Hydroquinone (R12217, EC 1.1.5.13). Catalysed by (S)-2-hydroxyglutarate dehydrogenase: lhgO (P9989_05000).
Hydroxypyruvate <=> D-Glycerate. D-Glycerate + NAD+ <=> Hydroxypyruvate + NADH + H+ (R01388, EC 1.1.1.26). Catalysed by glyoxylate reductase: P9989_14545.
D-Glycerate <=> 2-Phospho-D-glycerate. D-Glycerate + ATP <=> 2-Phospho-D-glycerate + ADP (R08572, EC 2.7.1.165). Catalysed by glycerate 2-kinase: P9989_17900.
Glycolate + Oxygen <=> Glyoxylate + Hydrogen peroxide (R00475, EC 1.1.3.15). Catalysed by glycolate dehydrogenase FAD-linked subunit: P9989_01690, P9989_05655; glycolate dehydrogenase FAD-binding subunit: P9989_05645; glycolate dehydrogenase iron-sulfur subunit: P9989_01285, P9989_05650.
Uridine <=> alpha-D-Ribose 1-phosphate. Uridine + Orthophosphate <=> Uracil + alpha-D-Ribose 1-phosphate (R01876, EC 2.4.2.2, 2.4.2.3). Catalysed by pyrimidine-nucleoside phosphorylase: P9989_12185; uridine phosphorylase: P9989_18215.
2-Methoxy-6-all-trans-polyprenyl-1,4-benzoquinol <=> 5-Methoxy-2-methyl-3-(all-trans-polyprenyl)benzene-1,4-diol. S-Adenosyl-L-methionine + 2-Methoxy-6-all-trans-polyprenyl-1,4-benzoquinol <=> S-Adenosyl-L-homocysteine + 5-Methoxy-2-methyl-3-(all-trans-polyprenyl)benzene-1,4-diol (R09737, EC 2.1.1.201). Catalysed by demethylmenaquinone methyltransferase / 2-methoxy-6-polyprenyl-1,4-benzoquinol methylase: P9989_11865.
UDP-glucose <=> UDP-glucuronate. UDP-glucose + H2O + 2 NAD+ <=> UDP-glucuronate + 2 NADH + 2 H+ (R00286, EC 1.1.1.22). Catalysed by UDPglucose 6-dehydrogenase: P9989_18400.
Xylitol <=> D-Xylulose. Xylitol + NAD+ <=> D-Xylulose + NADH + H+ (R01896, EC 1.1.1.14). Catalysed by L-iditol 2-dehydrogenase: P9989_17160, P9989_17170.
D-Fructose 6-phosphate <=> D-Mannose 6-phosphate. D-Mannose 6-phosphate <=> D-Fructose 6-phosphate (R00772, EC 5.3.1.8). Catalysed by mannose-6-phosphate isomerase: manA (P9989_16535).
L-Galactose <=> L-Galactono-1,4-lactone. L-Galactose + NAD+ <=> L-Galactono-1,4-lactone + NADH + H+ (R07675, EC 1.1.1.122). Catalysed by D-threo-aldose 1-dehydrogenase: P9989_06465.
Oxaloacetate <=> L-Aspartate. L-Aspartate + 2-Oxoglutarate <=> Oxaloacetate + L-Glutamate (R00355, EC 2.6.1.1). Catalysed by aspartate aminotransferase: P9989_11700.
N-Acetyl-L-citrulline <=> L-Citrulline. N-Acetyl-L-citrulline + H2O <=> Acetate + L-Citrulline (R09107, EC 3.5.1.16). Catalysed by acetylornithine deacetylase: P9989_03775.
Anthraniloyl-CoA <=> 2-Methylquinolin-4-ol. Anthraniloyl-CoA + 2 Malonyl-CoA <=> 2-Methylquinolin-4-ol + 3 CO2 + 3 CoA (R12049, EC 2.3.1.-). Catalysed by acyl carrier protein: acpP (P9989_10245).
Indoleglycerol phosphate <=> Indole. Indoleglycerol phosphate <=> Indole + D-Glyceraldehyde 3-phosphate (R02340, EC 4.2.1.20). Catalysed by tryptophan synthase alpha chain: trpA; tryptophan synthase beta chain: trpB.
Acetate <=> Acetyl-CoA. ATP + Acetate + CoA <=> AMP + Diphosphate + Acetyl-CoA (R00235, EC 6.2.1.1). Catalysed by acetyl-CoA synthetase: acsA (P9989_00280), acsA (P9989_01875), P9989_05435, P9989_11250.
5,10-Methylenetetrahydrofolate <=> 5-Methyltetrahydrofolate. 5-Methyltetrahydrofolate + NAD+ <=> 5,10-Methylenetetrahydrofolate + NADH + H+ (R07168, EC 1.5.1.54). Catalysed by methionine synthase / methylenetetrahydrofolate reductase (NADH): P9989_03175.
2-Oxo-3-hydroxy-4-phosphobutanoate <=> O-Phospho-4-hydroxy-L-threonine. O-Phospho-4-hydroxy-L-threonine + 2-Oxoglutarate <=> 2-Oxo-3-hydroxy-4-phosphobutanoate + L-Glutamate (R05085, EC 2.6.1.52). Catalysed by phosphoserine aminotransferase: serC.
D-Galactonate <=> 2-Dehydro-3-deoxy-D-galactonate. D-Galactonate <=> 2-Dehydro-3-deoxy-D-galactonate + H2O (R03033, EC 4.2.1.6). Catalysed by galactonate dehydratase: dgoD (P9989_16360).
D-Glyceraldehyde 3-phosphate <=> 3-Phospho-D-glycerate. D-Glyceraldehyde 3-phosphate + NADP+ + H2O <=> 3-Phospho-D-glycerate + NADPH + H+ (R01058, EC 1.2.1.9). Catalysed by glyceraldehyde-3-phosphate dehydrogenase (NADP+): P9989_16225.
Adenosine <=> Inosine. Adenosine + H2O <=> Inosine + Ammonia (R01560, EC 3.5.4.4). Catalysed by purine-nucleoside/S-methyl-5'-thioadenosine phosphorylase / adenosine deaminase: pgeF.
Inosine <=> Hypoxanthine. Inosine + Orthophosphate <=> Hypoxanthine + alpha-D-Ribose 1-phosphate (R01863, EC 2.4.2.1). Catalysed by purine-nucleoside phosphorylase: P9989_12190; purine-nucleoside phosphorylase: deoD; purine-nucleoside/S-methyl-5'-thioadenosine phosphorylase / adenosine deaminase: pgeF.
Thiamin monophosphate <=> Thiamine. Thiamin monophosphate + H2O <=> Thiamine + Orthophosphate (R02135, EC 3.1.3.1, 3.1.3.100). Catalysed by alkaline phosphatase: P9989_17785, P9989_20895; ribosome biogenesis GTPase / thiamine phosphate phosphatase: rsgA (P9989_08680), rsgA (P9989_10170).
Thiamine <=> Thiamin diphosphate. ATP + Thiamine <=> AMP + Thiamin diphosphate (R00619, EC 2.7.6.2). Catalysed by thiamine pyrophosphokinase: P9989_10180.
UDP-N-acetyl-alpha-D-glucosamine <=> UDP-2-acetamido-4-dehydro-2,6-dideoxyglucose. UDP-N-acetyl-alpha-D-glucosamine <=> UDP-2-acetamido-4-dehydro-2,6-dideoxyglucose + H2O (R10266, EC 4.2.1.135). Catalysed by UDP-N-acetylglucosamine 4,6-dehydratase: P9989_18410.
2-trans,6-trans-Farnesal <=> Farnesoic acid. 2-trans,6-trans-Farnesal + NAD+ + H2O <=> Farnesoic acid + NADH + H+ (R08146, EC 1.2.1.3). Catalysed by aldehyde dehydrogenase (NAD+): P9989_04310, P9989_17995, P9989_18985, P9989_20790.
Dethiobiotin <=> Biotin. Dethiobiotin + Sulfur donor + 2 S-Adenosyl-L-methionine + 2 e- + 2 H+ <=> Biotin + 2 L-Methionine + 2 5'-Deoxyadenosine (R01078, EC 2.8.1.6). Catalysed by biotin synthase: bioB (P9989_01400).
L-Threonine <=> 2-Oxobutanoate. L-Threonine <=> 2-Oxobutanoate + Ammonia (R00996, EC 4.3.1.19). Catalysed by threonine dehydratase: ilvA, P9989_20530.
7,8-Dihydroneopterin 3'-triphosphate <=> 6-Pyruvoyltetrahydropterin. 7,8-Dihydroneopterin 3'-triphosphate <=> 6-Pyruvoyltetrahydropterin + Triphosphate (R04286, EC 4.2.3.12). Catalysed by 6-pyruvoyltetrahydropterin/6-carboxytetrahydropterin synthase: queD.
Ammonia <=> L-Glutamine. ATP + L-Glutamate + Ammonia <=> ADP + Orthophosphate + L-Glutamine (R00253, EC 6.3.1.2). Catalysed by glutamine synthetase: glnA (P9989_05240), glnA (P9989_11070).
(2R)-O-Phospho-3-sulfolactate <=> (2R)-3-Sulfolactate. (2R)-O-Phospho-3-sulfolactate + H2O <=> (2R)-3-Sulfolactate + Orthophosphate (R05789, EC 3.1.3.71). Catalysed by 2-phosphosulfolactate phosphatase: P9989_05225.
(2R)-3-Sulfolactate <=> 3-Sulfopyruvate. (2R)-3-Sulfolactate + NAD+ <=> 3-Sulfopyruvate + NADH + H+ (R07136, EC 1.1.1.37). Catalysed by malate dehydrogenase: mdh.
L-Arginine <=> L-Ornithine + Urea. L-Arginine + H2O <=> L-Ornithine + Urea (R00551, EC 3.5.3.1). Catalysed by arginase: rocF (P9989_01180).
D-Mannonate <=> 2-Dehydro-3-deoxy-D-gluconate. D-Mannonate <=> 2-Dehydro-3-deoxy-D-gluconate + H2O (R05606, EC 4.2.1.8). Catalysed by mannonate dehydratase: uxuA (P9989_17410), P9989_19095.
Propanoyl-CoA <=> Propenoyl-CoA. Electron-transferring flavoprotein + Propanoyl-CoA <=> Reduced electron-transferring flavoprotein + Propenoyl-CoA (R04432, EC 1.3.8.1). Catalysed by butyryl-CoA dehydrogenase: P9989_18870.
3-Oxopropanoate <=> Acetyl-CoA. 3-Oxopropanoate + CoA + NAD+ <=> Acetyl-CoA + CO2 + NADH + H+ (R00705, EC 1.2.1.18, 1.2.1.27). Catalysed by malonate-semialdehyde dehydrogenase (acetylating) / methylmalonate-semialdehyde dehydrogenase: P9989_04315, P9989_16955.
3-Oxopropanoate <=> Acetyl-CoA. 3-Oxopropanoate + CoA + NADP+ <=> Acetyl-CoA + CO2 + NADPH + H+ (R00706, EC 1.2.1.18). Catalysed by malonate-semialdehyde dehydrogenase (acetylating) / methylmalonate-semialdehyde dehydrogenase: P9989_04315, P9989_16955.
O-Phospho-L-homoserine <=> L-Threonine. O-Phospho-L-homoserine + H2O <=> L-Threonine + Orthophosphate (R01466, EC 4.2.3.1). Catalysed by threonine synthase: P9989_01335, thrC (P9989_15875).
Ascorbate <=> L-Ascorbate 6-phosphate. Protein N(pi)-phospho-L-histidine + Ascorbate <=> Protein histidine + L-Ascorbate 6-phosphate (R07671, EC 2.7.1.194). Catalysed by ascorbate PTS system EIIB component: P9989_20945; ascorbate PTS system EIIC component: P9989_20950.
(GalNAc)2 (GlcA)1 (S)1 <=> DWA-2. G13043 + H2O <=> DWA-2 + N-Acetylgalactosamine (R07824, EC 3.2.1.35). Catalysed by hyaluronoglucosaminidase: P9989_05730.
D-Altronate <=> 2-Dehydro-3-deoxy-D-gluconate. D-Altronate <=> 2-Dehydro-3-deoxy-D-gluconate + H2O (R01540, EC 4.2.1.7). Catalysed by altronate dehydratase small subunit: P9989_04460, P9989_17290; altronate dehydratase large subunit: P9989_04465, P9989_17285, P9989_17295.
Acetoacetate <=> (R)-3-Hydroxybutanoate. (R)-3-Hydroxybutanoate + NAD+ <=> Acetoacetate + NADH + H+ (R01361, EC 1.1.1.30). Catalysed by 3-hydroxybutyrate dehydrogenase: P9989_04060.
3-Aminopropanal <=> beta-Alanine. 3-Aminopropanal + NAD+ + H2O <=> beta-Alanine + NADH + H+ (R00904, EC 1.2.1.3). Catalysed by aldehyde dehydrogenase (NAD+): P9989_04310, P9989_17995, P9989_18985, P9989_20790.
UDP-N-acetyl-alpha-D-glucosamine <=> UDP-N-acetyl-2-amino-2-deoxy-D-glucuronate. UDP-N-acetyl-alpha-D-glucosamine + 2 NAD+ + H2O <=> UDP-N-acetyl-2-amino-2-deoxy-D-glucuronate + 2 NADH + 2 H+ (R00421, EC 1.1.1.136). Catalysed by UDP-N-acetyl-D-glucosamine dehydrogenase: P9989_18390.
UDP-2,3-diacetamido-2,3-dideoxy-alpha-D-glucuronate <=> UDP-2,3-diacetamido-2,3-dideoxy-alpha-D-mannuronate (R09600, EC 5.1.3.23). Catalysed by UDP-GlcNAc3NAcA epimerase: wecB, wecB (P9989_16280).
Decaprenol phosphate + UDP-N-acetyl-D-glucosamine <=> GlcNAc-pyrophosphoryldecaprenol. UDP-N-acetyl-D-glucosamine + Decaprenol phosphate <=> UMP + GlcNAc-pyrophosphoryldecaprenol (R12075, EC 2.7.8.35). Catalysed by UDP-GlcNAc:undecaprenyl-phosphate/decaprenyl-phosphate GlcNAc-1-phosphate transferase: P9989_15685, P9989_15785.
1D-myo-Inositol 3-phosphate <=> myo-Inositol. 1D-myo-Inositol 3-phosphate + H2O <=> myo-Inositol + Orthophosphate (R01187, EC 3.1.3.25). Catalysed by myo-inositol-1(or 4)-monophosphatase: P9989_09670.
(R)-2-Methylmalate <=> 2-Methylmaleate. (R)-2-Methylmalate <=> 2-Methylmaleate + H2O (R03896, EC 4.2.1.35). Catalysed by 3-isopropylmalate/(R)-2-methylmalate dehydratase large subunit: leuC.
2-Methylmaleate <=> D-erythro-3-Methylmalate. 2-Methylmaleate + H2O <=> D-erythro-3-Methylmalate (R03898, EC 4.2.1.35). Catalysed by 3-isopropylmalate/(R)-2-methylmalate dehydratase large subunit: leuC.
D-erythro-3-Methylmalate <=> 2-Oxobutanoate. 2-Oxobutanoate + CO2 + NADH + H+ <=> D-erythro-3-Methylmalate + NAD+ (R00994, EC 1.1.1.85). Catalysed by 3-isopropylmalate dehydrogenase: leuB.
UDP-alpha-D-galactose <=> UDP-glucose. UDP-glucose <=> UDP-alpha-D-galactose (R00291, EC 5.1.3.2). Catalysed by UDP-glucose 4-epimerase: galE (P9989_15720), galE (P9989_18085).
1-Acyl-sn-glycerol 3-phosphate <=> Phosphatidate. Phosphatidate + CoA <=> 1-Acyl-sn-glycerol 3-phosphate + Acyl-CoA (R02241, EC 2.3.1.51). Catalysed by 1-acyl-sn-glycerol-3-phosphate acyltransferase: P9989_11930.
[Lipoyl-carrier protein E2]-N6-octanoyl-L-lysine <=> Enzyme N6-(dihydrolipoyl)lysine. [Lipoyl-carrier protein E2]-N6-octanoyl-L-lysine + [Fe-S] cluster scaffold protein carrying a [4Fe-4S]2+ cluster + 2 S-Adenosyl-L-methionine + 2 Reduced [2Fe-2S] ferredoxin + 8 H+ <=> Enzyme N6-(dihydrolipoyl)lysine + [Fe-S] cluster scaffold protein + 2 Hydrogen sulfide + 4 Fe2+ + 2 L-Methionine + 2 5'-Deoxyadenosine + 2 Oxidized [2Fe-2S] ferredoxin (R12423, EC 2.8.1.8). Catalysed by lipoyl synthase: lipA.
2,5-Dioxopentanoate <=> 2-Oxoglutarate. 2,5-Dioxopentanoate + NADP+ + H2O <=> 2-Oxoglutarate + NADPH + H+ (R00264, EC 1.2.1.3). Catalysed by aldehyde dehydrogenase (NAD+): P9989_04310, P9989_17995, P9989_18985, P9989_20790.
alpha-D-Glucose 6-phosphate <=> D-Glucose 1-phosphate. D-Glucose 1-phosphate <=> alpha-D-Glucose 6-phosphate (R00959, EC 5.4.2.2). Catalysed by phosphoglucomutase: P9989_15810.
Phosphatidate <=> CDP-diacylglycerol. CTP + Phosphatidate <=> Diphosphate + CDP-diacylglycerol (R01799, EC 2.7.7.41). Catalysed by phosphatidate cytidylyltransferase: P9989_10565.
L-Arogenate <=> L-Phenylalanine. L-Arogenate <=> L-Phenylalanine + H2O + CO2 (R00691, EC 4.2.1.51). Catalysed by prephenate dehydratase: pheA.
L-Glutamate 5-semialdehyde <=> L-Glutamate. L-Glutamate 5-semialdehyde + NADP+ + H2O <=> L-Glutamate + NADPH + H+ (R13148, EC 1.2.1.88). Catalysed by 1-pyrroline-5-carboxylate dehydrogenase: pruA (P9989_03075), pruA (P9989_16900).
Betaine <=> N,N-Dimethylglycine. Betaine + L-Homocysteine <=> N,N-Dimethylglycine + L-Methionine (R02821, EC 2.1.1.5). Catalysed by betaine-homocysteine S-methyltransferase: P9989_03155.
UDP-glucose <=> UDP-6-sulfoquinovose. UDP-glucose + Sulfite <=> UDP-6-sulfoquinovose + H2O (R05775, EC 3.13.1.1). Catalysed by UDP-sulfoquinovose synthase: P9989_11255.
Hexadecanoic acid <=> Palmitoyl-CoA. ATP + Hexadecanoic acid + CoA <=> AMP + Palmitoyl-CoA + Diphosphate (R01280, EC 6.2.1.3). Catalysed by long-chain-fatty-acid---CoA ligase: P9989_06980, P9989_08690, P9989_13720, P9989_16640.
D-Ribose 5-phosphate <=> 5-Phospho-alpha-D-ribose 1-diphosphate. ATP + D-Ribose 5-phosphate <=> AMP + 5-Phospho-alpha-D-ribose 1-diphosphate (R01049, EC 2.7.6.1). Catalysed by ribose-phosphate pyrophosphokinase: P9989_00480.
D-Ribose 5-phosphate + D-Glyceraldehyde 3-phosphate + L-Glutamine <=> Pyridoxal phosphate. D-Ribose 5-phosphate + D-Glyceraldehyde 3-phosphate + L-Glutamine <=> Pyridoxal phosphate + L-Glutamate + 3 H2O + Orthophosphate (R10089, EC 4.3.3.6). Catalysed by pyridoxal 5'-phosphate synthase pdxS subunit: pdxS (P9989_00050); pyridoxal 5'-phosphate synthase pdxT subunit: pdxT (P9989_00055).
2-Oxoadipate <=> Glutaryl-CoA. 2-Oxoadipate + CoA + NAD+ <=> Glutaryl-CoA + CO2 + NADH + H+ (R01933, EC 1.2.1.-). Catalysed by dihydrolipoyl dehydrogenase: P9989_03250, lpdA; 2-oxoglutarate dehydrogenase E2 component (dihydrolipoamide succinyltransferase): odhB.
Cadaverine <=> N-Hydroxycadaverine. Cadaverine + FADH2 + Oxygen <=> N-Hydroxycadaverine + FAD + H2O (R13598, EC 1.14.13.-). Catalysed by putrescine/cadaverine/1,3-diaminopropane N-hydroxylase: P9989_00290, P9989_15090, P9989_20275.
Malonyl-[acyl-carrier protein] + Hexadecanoyl-[acp] <=> 3-Oxostearoyl-[acp]. Hexadecanoyl-[acp] + Malonyl-[acyl-carrier protein] <=> 3-Oxostearoyl-[acp] + Acyl-carrier protein + CO2 (R07762, EC 2.3.1.179). Catalysed by 3-oxoacyl-[acyl-carrier-protein] synthase II: fabF.
3-Oxostearoyl-[acp] <=> (3R)-3-Hydroxyoctadecanoyl-[acyl-carrier protein]. 3-Oxostearoyl-[acp] + NADPH + H+ <=> (3R)-3-Hydroxyoctadecanoyl-[acyl-carrier protein] + NADP+ (R07763, EC 1.1.1.100). Catalysed by 3-oxoacyl-[acyl-carrier protein] reductase: P9989_01465, P9989_04160, P9989_04305, P9989_04490, fabG, P9989_10730, P9989_14010, P9989_16235.
(3R)-3-Hydroxyoctadecanoyl-[acyl-carrier protein] <=> (2E)-Octadecenoyl-[acp]. (3R)-3-Hydroxyoctadecanoyl-[acyl-carrier protein] <=> (2E)-Octadecenoyl-[acp] + H2O (R07764, EC 2.3.1.-, 4.2.1.-). Catalysed by 3-hydroxyacyl-[acyl-carrier-protein] dehydratase: fabZ.
(2E)-Octadecenoyl-[acp] <=> Octadecanoyl-[acyl-carrier protein]. (2E)-Octadecenoyl-[acp] + NADH + H+ <=> Octadecanoyl-[acyl-carrier protein] + NAD+ (R07765, EC 1.3.1.9). Catalysed by enoyl-[acyl-carrier protein] reductase I: fabI; enoyl-[acyl-carrier protein] reductase II: P9989_18050.
Octanoic acid <=> [Lipoyl-carrier protein E2]-N6-octanoyl-L-lysine. ATP + Octanoic acid + Lipoyl-carrier protein E2 <=> [Lipoyl-carrier protein E2]-N6-octanoyl-L-lysine + AMP + Diphosphate (R12429, EC 6.3.1.20). Catalysed by lipoate---protein ligase: P9989_06975.
Retinol <=> Retinal. Retinol + NAD+ <=> Retinal + NADH + H+ (R02124, EC 1.1.1.1). Catalysed by S-(hydroxymethyl)glutathione dehydrogenase / alcohol dehydrogenase: P9989_04770, P9989_15055.
CoA <=> Acyl-carrier protein. CoA + Apo-[acyl-carrier protein] <=> Adenosine 3',5'-bisphosphate + Acyl-carrier protein (R01625, EC 2.7.8.7). Catalysed by holo-[acyl-carrier protein] synthase: acpS (P9989_02265).
Acetoacetyl-CoA <=> (S)-3-Hydroxybutanoyl-CoA. (S)-3-Hydroxybutanoyl-CoA + NADP+ <=> Acetoacetyl-CoA + NADPH + H+ (R01976, EC 1.1.1.157). Catalysed by 3-hydroxybutyryl-CoA dehydrogenase: P9989_02895, P9989_02900, P9989_05210, P9989_16620, P9989_16635, P9989_17990, P9989_18880.
3-Oxopropanoate <=> beta-Alanine. beta-Alanine + 2-Oxoglutarate <=> 3-Oxopropanoate + L-Glutamate (R00908, EC 2.6.1.19). Catalysed by 4-aminobutyrate aminotransferase: P9989_04370.
Propanoyl-CoA <=> Propanoyl phosphate. Propanoyl-CoA + Orthophosphate <=> Propanoyl phosphate + CoA (R00921, EC 2.3.1.8). Catalysed by phosphate acetyltransferase: pta.
Propanoyl-CoA <=> 2-Methylacetoacetyl-CoA. Propanoyl-CoA + Acetyl-CoA <=> CoA + 2-Methylacetoacetyl-CoA (R00927, EC 2.3.1.16). Catalysed by acetyl-CoA acyltransferase: P9989_14945, P9989_20550.
Propanoyl-CoA <=> Enzyme N6-(S-propyldihydrolipoyl)lysine. Propanoyl-CoA + Enzyme N6-(dihydrolipoyl)lysine <=> CoA + Enzyme N6-(S-propyldihydrolipoyl)lysine (R10998, EC 2.3.1.168). Catalysed by 2-oxoisovalerate dehydrogenase E2 component (dihydrolipoyl transacylase): P9989_12345.
L-Glutamate <=> L-Glutamine. L-Glutamine + H2O <=> L-Glutamate + Ammonia (R00256, EC 3.5.1.2, 6.3.5.5). Catalysed by glutaminase: glsA (P9989_01565), glsA (P9989_09705); carbamoyl-phosphate synthase large subunit: carB, P9989_20245; carbamoyl-phosphate synthase small subunit: P9989_10050, P9989_20250; phosphoribosylformylglycinamidine synthase subunit PurQ / glutaminase: purQ.
2-Oxoglutaramate <=> 2-Oxoglutarate. 2-Oxoglutaramate + H2O <=> 2-Oxoglutarate + Ammonia (R00269, EC 3.5.1.3). Catalysed by omega-amidase: P9989_02050.
L-Glutamate <=> D-Glutamate (R00260, EC 5.1.1.3). Catalysed by glutamate racemase: racE (P9989_13645).
2-Oxoglutarate <=> L-Glutamate. 2 L-Glutamate + NADP+ <=> L-Glutamine + 2-Oxoglutarate + NADPH + H+ (R00114, EC 1.4.1.13). Catalysed by glutamate synthase (NADPH) small chain: P9989_20680.
L-Glutamate <=> (S)-1-Pyrroline-5-carboxylate. (S)-1-Pyrroline-5-carboxylate + NAD+ + 2 H2O <=> L-Glutamate + NADH + H+ (R00707, EC 1.2.1.88). Catalysed by 1-pyrroline-5-carboxylate dehydrogenase: pruA.
2-Oxoglutarate <=> L-Glutamate. L-Glutamate + NAD+ + H2O <=> 2-Oxoglutarate + Ammonia + NADH + H+ (R00243, EC 1.4.1.2). Catalysed by glutamate dehydrogenase: P9989_11970, P9989_12295.
(4R)-4-Hydroxy-2-oxoglutarate <=> L-erythro-4-Hydroxyglutamate. L-erythro-4-Hydroxyglutamate + 2-Oxoglutarate <=> (4R)-4-Hydroxy-2-oxoglutarate + L-Glutamate (R05052, EC 2.6.1.1). Catalysed by aspartate aminotransferase: P9989_11700.
L-erythro-4-Hydroxyglutamate <=> L-1-Pyrroline-3-hydroxy-5-carboxylate. L-1-Pyrroline-3-hydroxy-5-carboxylate + NAD+ + 2 H2O <=> L-erythro-4-Hydroxyglutamate + NADH + H+ (R04444, EC 1.2.1.88). Catalysed by 1-pyrroline-5-carboxylate dehydrogenase: pruA.
L-erythro-4-Hydroxyglutamate <=> L-1-Pyrroline-3-hydroxy-5-carboxylate. L-1-Pyrroline-3-hydroxy-5-carboxylate + NADP+ + 2 H2O <=> L-erythro-4-Hydroxyglutamate + NADPH + H+ (R04445, EC 1.2.1.88). Catalysed by 1-pyrroline-5-carboxylate dehydrogenase: pruA.
L-erythro-4-Hydroxyglutamate <=> L-4-Hydroxyglutamate semialdehyde. L-erythro-4-Hydroxyglutamate + NADH + H+ <=> L-4-Hydroxyglutamate semialdehyde + NAD+ + H2O (R05051, EC 1.2.1.88). Catalysed by 1-pyrroline-5-carboxylate dehydrogenase: pruA.
(4R)-4-Hydroxy-2-oxoglutarate <=> L-erythro-4-Hydroxyglutamate. D-Aspartate + (4R)-4-Hydroxy-2-oxoglutarate <=> Oxaloacetate + L-erythro-4-Hydroxyglutamate (R05053, EC 2.6.1.21). Catalysed by D-alanine transaminase: dat (P9989_06445).
Glyoxylate <=> Glycolate. Glycolate + Acceptor <=> Glyoxylate + Reduced acceptor (R00476, EC 1.1.99.14). Catalysed by glycolate dehydrogenase FAD-linked subunit: P9989_01690, P9989_05655; glycolate dehydrogenase FAD-binding subunit: P9989_05645; glycolate dehydrogenase iron-sulfur subunit: P9989_01285, P9989_05650.
Glycolaldehyde <=> Glycolate. Glycolaldehyde + NAD+ + H2O <=> Glycolate + NADH + H+ (R01333, EC 1.2.1.21). Catalysed by lactaldehyde dehydrogenase / glycolaldehyde dehydrogenase: aldA (P9989_00270).
Pyridoxine <=> Pyridoxine phosphate. ATP + Pyridoxine <=> ADP + Pyridoxine phosphate (R01909, EC 2.7.1.35). Catalysed by pyridoxine kinase: thiD (P9989_19985).
